Transport, extracellular in Streptococcus agalactiae MRI Z1 216 (part 3 of 3)
Subsystem of AGORA2 Streptococcus agalactiae MRI Z1 216, a genome-scale metabolic model of Streptococcus agalactiae MRI Z1 216, version 2.01. It holds 466 reactions and 128 genes.

306. beta-glucuronidase reaction product export Norverapamil
   Norverapamil [cytosol] -> Norverapamil [extracellular space]

307. Glucuronate transport in via proton symport N-Hydroxylated Phenacetin Glucuronide
   N-Hydroxylated Phenacetin Glucuronide [extracellular space] + H+ [extracellular space] -> N-Hydroxylated Phenacetin Glucuronide [cytosol] + H+ [cytosol]

308. beta-glucuronidase reaction product export N-Hydroxylated Phenacetin
   N-Hydroxylated Phenacetin [cytosol] -> N-Hydroxylated Phenacetin [extracellular space]

309. O2 transport in via diffusion
   O2 [extracellular space] -> O2 [cytosol]

310. Glucuronate transport in via proton symport O-Desmethylepigalantamine Glucuronide
   H+ [extracellular space] + O-Desmethylepigalantamine Glucuronide [extracellular space] -> H+ [cytosol] + O-Desmethylepigalantamine Glucuronide [cytosol]

311. beta-glucuronidase reaction product export O-Desmethylepigalantamine
   O-Desmethylepigalantamine [cytosol] -> O-Desmethylepigalantamine [extracellular space]

312. Glucuronate transport in via proton symport O-Desmethylgalantamine Glucuronide
   H+ [extracellular space] + O-Desmethylgalantamine Glucuronide [extracellular space] -> H+ [cytosol] + O-Desmethylgalantamine Glucuronide [cytosol]

313. beta-glucuronidase reaction product export O-Desmethylgalantamine
   O-Desmethylgalantamine [cytosol] -> O-Desmethylgalantamine [extracellular space]

314. Glucuronate transport in via proton symport Etravarine Monohydroxylated Glucuronide (M7)
   H+ [extracellular space] + Etravarine Monohydroxylated Glucuronide (M7) [extracellular space] -> H+ [cytosol] + Etravarine Monohydroxylated Glucuronide (M7) [cytosol]

315. beta-glucuronidase reaction product export Etravarine Monohydroxylated (M1  M2  M3)
   Etravarine Monohydroxylated (M1, M2, M3) [cytosol] -> Etravarine Monohydroxylated (M1, M2, M3) [extracellular space]

316. Glucuronate transport in via proton symport Phenobarbital O-Glucuronide
   H+ [extracellular space] + Phenobarbital O-Glucuronide [extracellular space] -> H+ [cytosol] + Phenobarbital O-Glucuronide [cytosol]

317. beta-glucuronidase reaction product export P-Hydroxyphenobarbital
   P-Hydroxyphenobarbital [cytosol] -> P-Hydroxyphenobarbital [extracellular space]

318. L-phenylalanine reversible transport via proton symport
   H+ [extracellular space] + L-phenylalanine [extracellular space] <-> H+ [cytosol] + L-phenylalanine [cytosol]

319. Glucuronate transport in via proton symport 3-(3-Hydroxyphenyl)Propionate Glucuronide
   H+ [extracellular space] + 3-(3-Hydroxyphenyl)Propionate Glucuronide [extracellular space] -> H+ [cytosol] + 3-(3-Hydroxyphenyl)Propionate Glucuronide [cytosol]

320. beta-glucuronidase reaction product export 3-(3-hydroxyphenyl)propionate
   p-hydroxyphenylpropionic acid [cytosol] -> p-hydroxyphenylpropionic acid [extracellular space]

321. Glucuronate transport in via proton symport Phenacetin Glucuronide
   H+ [extracellular space] + Phenacetin Glucuronide [extracellular space] -> H+ [cytosol] + Phenacetin Glucuronide [cytosol]

322. phosphate transport via ABC system, EC 3.6.3.27
   ATP [cytosol] + H2O [cytosol] + phosphate [extracellular space] -> ADP [cytosol] + H+ [cytosol] + 2 phosphate [cytosol]
   Genes: (SAG0164_RS20045 or SAG0164_RS17845) and (SAG0164_RS20040 or SAG0164_RS17850) and (SAG0164_RS20050 or SAG0164_RS17840) and (SAG0164_RS17830 or SAG0164_RS17835 or SAG0164_RS20055)

323. Pantothenate transport via ECF transporter
   ATP [cytosol] + H2O [cytosol] + (R)-Pantothenate [extracellular space] -> ADP [cytosol] + H+ [cytosol] + phosphate [cytosol] + (R)-Pantothenate [cytosol]
   Genes: 1154879.3.1015.peg

324. Glucuronate transport in via proton symport Probenecid Acyl Beta-D-Glucuronide
   H+ [extracellular space] + Probenecid Acyl Beta-D-Glucuronide [extracellular space] -> H+ [cytosol] + Probenecid Acyl Beta-D-Glucuronide [cytosol]

325. beta-glucuronidase reaction product export Probenecid
   Probenecid [cytosol] -> Probenecid [extracellular space]

326. Glucuronate transport in via proton symport Prontosil Glucuronide
   H+ [extracellular space] + Prontosil Glucuronide [extracellular space] -> H+ [cytosol] + Prontosil Glucuronide [cytosol]

327. beta-glucuronidase reaction product export Prontosil
   Prontosil [cytosol] -> Prontosil [extracellular space]

328. Glucuronate transport in via proton symport Propranolol Glucuronide
   H+ [extracellular space] + Propranolol Glucuronide [extracellular space] -> H+ [cytosol] + Propranolol Glucuronide [cytosol]

329. beta-glucuronidase reaction product export Propranolol
   Propranolol [cytosol] -> Propranolol [extracellular space]

330. L-proline transport via ABC system
   ATP [cytosol] + H2O [cytosol] + L-proline [extracellular space] -> ADP [cytosol] + H+ [cytosol] + phosphate [cytosol] + L-proline [cytosol]
   Genes: SAG0164_RS19305 or SAG0164_RS0112815

331. Glucuronate transport in via proton symport Paroxetine Mii Glucuronide
   H+ [extracellular space] + Paroxetine Mii Glucuronide [extracellular space] -> H+ [cytosol] + Paroxetine Mii Glucuronide [cytosol]

332. beta-glucuronidase reaction product export Paroxetine Mii
   Paroxetine Mii [cytosol] -> Paroxetine Mii [extracellular space]

333. Glucuronate transport in via proton symport Paroxetine Mi Glucuronide
   H+ [extracellular space] + Paroxetine Mi Glucuronide [extracellular space] -> H+ [cytosol] + Paroxetine Mi Glucuronide [cytosol]

334. beta-glucuronidase reaction product export Paroxetine Mi
   Paroxetine Mi [cytosol] -> Paroxetine Mi [extracellular space]

335. Putrescine-ABC transport, EC 3.6.3.31
   ATP [cytosol] + H2O [cytosol] + Putrescine [extracellular space] -> ADP [cytosol] + H+ [cytosol] + phosphate [cytosol] + Putrescine [cytosol]
   Genes: SAG0164_RS16800 and unknown genes and SAG0164_RS16810 and SAG0164_RS16805 and SAG0164_RS16795 and unknown gene

336. Glucuronate transport in via proton symport pitavastatin-glucuronide
   H+ [extracellular space] + pitavastatin-glucuronide [extracellular space] -> H+ [cytosol] + pitavastatin-glucuronide [cytosol]

337. beta-glucuronidase reaction product export pitavastatin
   pitavastatin [cytosol] -> pitavastatin [extracellular space]

338. Glucuronate transport in via proton symport pravastatin glucuronide
   H+ [extracellular space] + pravastatin glucuronide [extracellular space] -> H+ [cytosol] + pravastatin glucuronide [cytosol]

339. beta-glucuronidase reaction product export pravastatin
   pravastatin [cytosol] -> pravastatin [extracellular space]

340. Ubiquinone-8 uptake via ABC transporter
   ATP [cytosol] + H2O [cytosol] + Ubiquinone-8 [extracellular space] -> ADP [cytosol] + H+ [cytosol] + phosphate [cytosol] + Ubiquinone-8 [cytosol]

341. Glucuronate transport in via proton symport Lactam N-Glucuronide Of R406
   H+ [extracellular space] + Lactam N-Glucuronide Of R406 [extracellular space] -> H+ [cytosol] + Lactam N-Glucuronide Of R406 [cytosol]

342. beta-glucuronidase reaction product export R406
   R406 [cytosol] -> R406 [extracellular space]

343. Glucuronate transport in via proton symport Glucuronide R529
   H+ [extracellular space] + Glucuronide R529 [extracellular space] -> H+ [cytosol] + Glucuronide R529 [cytosol]

344. beta-glucuronidase reaction product export R529
   R529 [cytosol] -> R529 [extracellular space]

345. beta-glucuronidase reaction product export regorafenib
   Regorafenib [cytosol] -> Regorafenib [extracellular space]

346. Glucuronate transport in via proton symport Repaglinide Acyl-Beta-D-Glucuronide
   H+ [extracellular space] + Repaglinide Acyl-Beta-D-Glucuronide [extracellular space] -> H+ [cytosol] + Repaglinide Acyl-Beta-D-Glucuronide [cytosol]

347. beta-glucuronidase reaction product export Repaglinide
   Repaglinide [cytosol] -> Repaglinide [extracellular space]

348. riboflavin transport in via proton symport reversible
   H+ [extracellular space] + Riboflavin [extracellular space] <-> H+ [cytosol] + Riboflavin [cytosol]
   Genes: SAG0164_RS20985

349. Glucuronate transport in via proton symport SKF 104557 Carbamyl Glucuronide
   H+ [extracellular space] + SKF 104557 Carbamyl Glucuronide [extracellular space] -> H+ [cytosol] + SKF 104557 Carbamyl Glucuronide [cytosol]

350. beta-glucuronidase reaction product export SKF 104557  (N-Despropyl Ropinirole)
   SKF 104557 (N-Despropyl Ropinirole) [cytosol] -> SKF 104557 (N-Despropyl Ropinirole) [extracellular space]

351. Glucuronate transport in via proton symport SKF 96990 Glucuronide
   H+ [extracellular space] + SKF 96990 Glucuronide [extracellular space] -> H+ [cytosol] + SKF 96990 Glucuronide [cytosol]

352. beta-glucuronidase reaction product export SKF 96990
   SKF 96990 [cytosol] -> SKF 96990 [extracellular space]

353. Glucuronate transport in via proton symport SKF 89124 Glucuronide
   H+ [extracellular space] + SKF 89124 Glucuronide [extracellular space] -> H+ [cytosol] + SKF 89124 Glucuronide [cytosol]

354. beta-glucuronidase reaction product export Hydroxy Ropinirole
   Hydroxy Ropinirole [cytosol] -> Hydroxy Ropinirole [extracellular space]

355. Glucuronate transport in via proton symport rosuvastatin-glucuronide
   H+ [extracellular space] + rosuvastatin-glucuronide [extracellular space] -> H+ [cytosol] + rosuvastatin-glucuronide [cytosol]

356. beta-glucuronidase reaction product export rosuvastatin
   rosuvastatin [cytosol] -> rosuvastatin [extracellular space]

357. Glucuronate transport in via proton symport R-6-Hydroxywarfarin Glucuronate
   R-6-Hydroxywarfarin Glucuronate [extracellular space] + H+ [extracellular space] -> R-6-Hydroxywarfarin Glucuronate [cytosol] + H+ [cytosol]

358. beta-glucuronidase reaction product export R-6-Hydroxywarfarin
   R-6-Hydroxywarfarin [cytosol] -> R-6-Hydroxywarfarin [extracellular space]

359. Glucuronate transport in via proton symport R-7-Hydroxy Warfarin Glucuronate
   R-7-Hydroxy Warfarin Glucuronate [extracellular space] + H+ [extracellular space] -> R-7-Hydroxy Warfarin Glucuronate [cytosol] + H+ [cytosol]

360. beta-glucuronidase reaction product export R-7-Hydroxywarfarin
   R-7-Hydroxywarfarin [cytosol] -> R-7-Hydroxywarfarin [extracellular space]

361. Glucuronate transport in via proton symport R-8-Hydroxywarfarin Glucuronate
   R-8-Hydroxywarfarin Glucuronate [extracellular space] + H+ [extracellular space] -> R-8-Hydroxywarfarin Glucuronate [cytosol] + H+ [cytosol]

362. beta-glucuronidase reaction product export R-8-Hydroxywarfarin
   R-8-Hydroxywarfarin [cytosol] -> R-8-Hydroxywarfarin [extracellular space]

363. salicin transport via PEP:Pyr PTS
   Phosphoenolpyruvate [cytosol] + Salicin [extracellular space] -> Pyruvate [cytosol] + Salicin 6-phosphate [cytosol]
   Genes: (SAG0164_RS18360 or SAG0164_RS0112665) and unknown gene and (SAG0164_RS18360 or SAG0164_RS0112665) and (SAG0164_RS0112665 or SAG0164_RS18360) and SAG0164_RS15045

364. D sorbitol transport via PEPPyr PTS
   Phosphoenolpyruvate [cytosol] + D-glucitol [extracellular space] -> Pyruvate [cytosol] + D-Sorbitol 6-phosphate [cytosol]
   Genes: SAG0164_RS15045 and unknown genes

365. beta-glucuronidase reaction product export Sb-611855 (Intermediate Of M3)
   Sb-611855 (Intermediate Of M3) [cytosol] -> Sb-611855 (Intermediate Of M3) [extracellular space]

366. beta-glucuronidase reaction product export Sb_Y (Intermediate Of M4)
   Sb_Y (Intermediate Of M4) [cytosol] -> Sb_Y (Intermediate Of M4) [extracellular space]

367. Glucuronate transport in via proton symport SCH 488128
   H+ [extracellular space] + SCH 488128 [extracellular space] -> H+ [cytosol] + SCH 488128 [cytosol]

368. Glucuronate transport in via proton symport SCH 57871 Glucuronide
   H+ [extracellular space] + SCH 57871 Glucuronide [extracellular space] -> H+ [cytosol] + SCH 57871 Glucuronide [cytosol]

369. beta-glucuronidase reaction product export SCH 57871
   SCH 57871 [cytosol] -> SCH 57871 [extracellular space]

370. L-serine reversible transport via proton symport
   H+ [extracellular space] + L-serine [extracellular space] <-> H+ [cytosol] + L-serine [cytosol]

371. Glucuronate transport in via proton symport Nw 1689 Acyl Glucuronide
   H+ [extracellular space] + Nw 1689 Acyl Glucuronide [extracellular space] -> H+ [cytosol] + Nw 1689 Acyl Glucuronide [cytosol]

372. beta-glucuronidase reaction product export Nw 1689 (N-Dealkylated Safinamide)
   Nw 1689 (N-Dealkylated Safinamide) [cytosol] -> Nw 1689 (N-Dealkylated Safinamide) [extracellular space]

373. Glucuronate transport in via proton symport Sulfathiazole Glucuronide
   H+ [extracellular space] + Sulfathiazole Glucuronide [extracellular space] -> H+ [cytosol] + Sulfathiazole Glucuronide [cytosol]

374. beta-glucuronidase reaction product export Sulfathiazole
   Sulfathiazole [cytosol] -> Sulfathiazole [extracellular space]

375. Glucuronate transport in via proton symport simvastatin-acyl-glucuronide
   H+ [extracellular space] + simvastatin-acyl-glucuronide [extracellular space] -> H+ [cytosol] + simvastatin-acyl-glucuronide [cytosol]

376. Glucuronate transport in via proton symport 2-Sulfamoylacetylphenol Glucuronide
   H+ [extracellular space] + 2-Sulfamoylacetylphenol Glucuronide [extracellular space] -> H+ [cytosol] + 2-Sulfamoylacetylphenol Glucuronide [cytosol]

377. beta-glucuronidase reaction product export 2-Sulfamoylacetylphenol
   2-Sulfamoylacetylphenol [cytosol] -> 2-Sulfamoylacetylphenol [extracellular space]

378. beta-glucuronidase reaction product export simvastatin dihydroxy acid form
   simvastatin dihydroxy acid form [cytosol] -> simvastatin dihydroxy acid form [extracellular space]

379. Glucuronate transport in via proton symport SN38 glucuronide
   H+ [extracellular space] + SN38 glucuronide [extracellular space] -> H+ [cytosol] + SN38 glucuronide [cytosol]

380. beta-glucuronidase reaction product export SN-38 (active metabolite of irinotecan)
   SN-38 [cytosol] -> SN-38 [extracellular space]

381. sulfate transport in via proton symport
   H+ [extracellular space] + sulfate [extracellular space] <-> H+ [cytosol] + sulfate [cytosol]

382. spermidine transport via ABC system, EC 3.6.3.31
   ATP [cytosol] + H2O [cytosol] + Spermidine [extracellular space] -> ADP [cytosol] + H+ [cytosol] + phosphate [cytosol] + Spermidine [cytosol]
   Genes: unknown gene and SAG0164_RS16800 and SAG0164_RS16810 and unknown genes and SAG0164_RS16805 and SAG0164_RS16795

383. Glucuronate transport in via proton symport Sulfinpyrazone Glucuronide
   H+ [extracellular space] + Sulfinpyrazone Glucuronide [extracellular space] -> H+ [cytosol] + Sulfinpyrazone Glucuronide [cytosol]

384. Glucuronate transport in via proton symport Sulfinpyrazone Sulfone Glucuronide
   H+ [extracellular space] + Sulfinpyrazone Sulfone Glucuronide [extracellular space] -> H+ [cytosol] + Sulfinpyrazone Sulfone Glucuronide [cytosol]

385. beta-glucuronidase reaction product export Sulfinpyrazone Sulfone
   Sulfinpyrazone Sulfone [cytosol] -> Sulfinpyrazone Sulfone [extracellular space]

386. beta-glucuronidase reaction product export Sulfinpyrazone
   Sulfinpyrazone [cytosol] -> Sulfinpyrazone [extracellular space]

387. Glucuronate transport in via proton symport Sitagliptin M3 (Ether Glucuronide Conjugate Of A Hydroxylated Derivative)
   H+ [extracellular space] + Sitagliptin M3 (Ether Glucuronide Conjugate Of A Hydroxylated Derivative) [extracellular space] -> H+ [cytosol] + Sitagliptin M3 (Ether Glucuronide Conjugate Of A Hydroxylated Derivative) [cytosol]

388. Glucuronate transport in via proton symport Sitagliptin M4 (N-Carbomyl Glucuronide Conjugate)
   H+ [extracellular space] + Sitagliptin M4 (N-Carbomyl Glucuronide Conjugate) [extracellular space] -> H+ [cytosol] + Sitagliptin M4 (N-Carbomyl Glucuronide Conjugate) [cytosol]

389. beta-glucuronidase reaction product export Sitagliptin
   Sitagliptin [cytosol] -> Sitagliptin [extracellular space]

390. Succinate transport via diffusion
   Succinate [cytosol] <-> Succinate [extracellular space]

391. sucrose transport via PEP:Pyr PTS, EC 2.7.1.69
   Phosphoenolpyruvate [cytosol] + Sucrose [extracellular space] -> Pyruvate [cytosol] + Sucrose 6-phosphate [cytosol]
   Genes: SAG0164_RS22585 and unknown gene and SAG0164_RS22585 and SAG0164_RS15045

392. Glucuronate transport in via proton symport S-4-Hydroxywarfarin Glucuronate
   S-4-Hydroxywarfarin Glucuronate [extracellular space] + H+ [extracellular space] -> S-4-Hydroxywarfarin Glucuronate [cytosol] + H+ [cytosol]

393. beta-glucuronidase reaction product export S-4-Hydroxywarfarin
   S-4-Hydroxywarfarin [cytosol] -> S-4-Hydroxywarfarin [extracellular space]

394. Glucuronate transport in via proton symport S-6-Hydroxywarfarin Glucuronate
   S-6-Hydroxywarfarin Glucuronate [extracellular space] + H+ [extracellular space] -> S-6-Hydroxywarfarin Glucuronate [cytosol] + H+ [cytosol]

395. beta-glucuronidase reaction product export S-6-Hydroxywarfarin
   S-6-Hydroxywarfarin [cytosol] -> S-6-Hydroxywarfarin [extracellular space]

396. Glucuronate transport in via proton symport N-(2-Methyl-3-Chlorophenyl)-Anthranilic Acid
   H+ [extracellular space] + N-(2-Methyl-3-Chlorophenyl)-Anthranilic Acid [extracellular space] -> H+ [cytosol] + N-(2-Methyl-3-Chlorophenyl)-Anthranilic Acid [cytosol]

397. Glucuronate transport in via proton symport Troglitazone Glucuronide
   H+ [extracellular space] + Troglitazone Glucuronide [extracellular space] -> H+ [cytosol] + Troglitazone Glucuronide [cytosol]

398. beta-glucuronidase reaction product export Troglitazone
   Troglitazone [cytosol] -> Troglitazone [extracellular space]

399. thiamine transport via ABC system
   ATP [cytosol] + H2O [cytosol] + Thiamin [extracellular space] -> ADP [cytosol] + H+ [cytosol] + phosphate [cytosol] + Thiamin [cytosol]
   Genes: 1154879.3.390.peg

400. L-threonine reversible transport via proton symport
   H+ [extracellular space] + L-threonine [extracellular space] <-> H+ [cytosol] + L-threonine [cytosol]

401. beta-glucuronidase reaction product export thiomethyl-sulphoxide-conjugate-acetaminophen
   thiomethyl-sulphoxide-conjugate-acetaminophen [cytosol] -> thiomethyl-sulphoxide-conjugate-acetaminophen [extracellular space]

402. beta-glucuronidase reaction product export Tolfenamic Acid 1A
   Tolfenamic Acid 1A [cytosol] -> Tolfenamic Acid 1A [extracellular space]

403. beta-glucuronidase reaction product export Tolfenamic Acid 1B
   Tolfenamic Acid 1B [cytosol] -> Tolfenamic Acid 1B [extracellular space]

404. beta-glucuronidase reaction product export Tolfenamic Acid 1X
   Tolfenamic Acid 1X [cytosol] -> Tolfenamic Acid 1X [extracellular space]

405. beta-glucuronidase reaction product export Tolfenamic Acid 2A
   Tolfenamic Acid 2A [cytosol] -> Tolfenamic Acid 2A [extracellular space]

406. beta-glucuronidase reaction product export Tolfenamic Acid 2
   Tolfenamic Acid 2 [cytosol] -> Tolfenamic Acid 2 [extracellular space]

407. beta-glucuronidase reaction product export Tolfenamic Acid 3
   Tolfenamic Acid 3 [cytosol] -> Tolfenamic Acid 3 [extracellular space]

408. beta-glucuronidase reaction product export Tolfenamic Acid 4
   Tolfenamic Acid 4 [cytosol] -> Tolfenamic Acid 4 [extracellular space]

409. Glucuronate transport in via proton symport N-(2-Hydroxymethyl-3-Chlorophenyl)-Anthranilic Acid
   H+ [extracellular space] + N-(2-Hydroxymethyl-3-Chlorophenyl)-Anthranilic Acid [extracellular space] -> H+ [cytosol] + N-(2-Hydroxymethyl-3-Chlorophenyl)-Anthranilic Acid [cytosol]

410. Glucuronate transport in via proton symport N-(2-Hydroxymethyl-3-Chloro-4-Hydroxyphenyl)-Anthranilic Acid
   H+ [extracellular space] + N-(2-Hydroxymethyl-3-Chloro-4-Hydroxyphenyl)-Anthranilic Acid [extracellular space] -> H+ [cytosol] + N-(2-Hydroxymethyl-3-Chloro-4-Hydroxyphenyl)-Anthranilic Acid [cytosol]

411. Glucuronate transport in via proton symport N-(2-Formyl-3-Chlorophenyl) Anthranilic Acid
   H+ [extracellular space] + N-(2-Formyl-3-Chlorophenyl) Anthranilic Acid [extracellular space] -> H+ [cytosol] + N-(2-Formyl-3-Chlorophenyl) Anthranilic Acid [cytosol]

412. Glucuronate transport in via proton symport Tolfenamic Acid M4A
   H+ [extracellular space] + Tolfenamic Acid M4A [extracellular space] -> H+ [cytosol] + Tolfenamic Acid M4A [cytosol]

413. Glucuronate transport in via proton symport N-(2-Methyl-3- Chloro-4-Hydroxyphenyl)-Anthranilic Acid
   H+ [extracellular space] + N-(2-Methyl-3- Chloro-4-Hydroxyphenyl)-Anthranilic Acid [extracellular space] -> H+ [cytosol] + N-(2-Methyl-3- Chloro-4-Hydroxyphenyl)-Anthranilic Acid [cytosol]

414. Glucuronate transport in via proton symport Tolfenamic Acid M5A
   H+ [extracellular space] + Tolfenamic Acid M5A [extracellular space] -> H+ [cytosol] + Tolfenamic Acid M5A [cytosol]

415. Glucuronate transport in via proton symport Tolfenamic Acid M5B
   H+ [extracellular space] + Tolfenamic Acid M5B [extracellular space] -> H+ [cytosol] + Tolfenamic Acid M5B [cytosol]

416. Glucuronate transport in via proton symport N-(2-Carboxy-3-Chlorophenyl)-Anthranilic Acid
   H+ [extracellular space] + N-(2-Carboxy-3-Chlorophenyl)-Anthranilic Acid [extracellular space] -> H+ [cytosol] + N-(2-Carboxy-3-Chlorophenyl)-Anthranilic Acid [cytosol]

417. Glucuronate transport in via proton symport N-(2-Methyl-3-Chloro-4-Metoxyphenyl)-Anthranilic Acid
   H+ [extracellular space] + N-(2-Methyl-3-Chloro-4-Metoxyphenyl)-Anthranilic Acid [extracellular space] -> H+ [cytosol] + N-(2-Methyl-3-Chloro-4-Metoxyphenyl)-Anthranilic Acid [cytosol]

418. beta-glucuronidase reaction product export Tolfenamic Acid
   Tolfenamic Acid [cytosol] -> Tolfenamic Acid [extracellular space]

419. Glucuronate transport in via proton symport Telmisartan Glucuronide
   H+ [extracellular space] + Telmisartan Glucuronide [extracellular space] -> H+ [cytosol] + Telmisartan Glucuronide [cytosol]

420. beta-glucuronidase reaction product export Telmisartan
   Telmisartan [cytosol] -> Telmisartan [extracellular space]

421. beta-glucuronidase reaction product export thiomethyl-conjugate-acetaminophen
   thiomethyl-conjugate-acetaminophen [cytosol] -> thiomethyl-conjugate-acetaminophen [extracellular space]

422. Glucuronate transport in via proton symport Tolcapone N-Acetyl Amino Glucuronide
   H+ [extracellular space] + Tolcapone N-Acetyl Amino Glucuronide [extracellular space] -> H+ [cytosol] + Tolcapone N-Acetyl Amino Glucuronide [cytosol]

423. beta-glucuronidase reaction product export Tolcapone N-Acetyl Amino Metabolite
   Tolcapone N-Acetyl Amino Metabolite [cytosol] -> Tolcapone N-Acetyl Amino Metabolite [extracellular space]

424. Glucuronate transport in via proton symport Tolcapone Amine Glucuronide
   H+ [extracellular space] + Tolcapone Amine Glucuronide [extracellular space] -> H+ [cytosol] + Tolcapone Amine Glucuronide [cytosol]

425. beta-glucuronidase reaction product export Tolcapone Amine Derivative
   Tolcapone Amine Derivative [cytosol] -> Tolcapone Amine Derivative [extracellular space]

426. Glucuronate transport in via proton symport Tolcapone 3-Beta-D-Glucuronide
   H+ [extracellular space] + Tolcapone 3-Beta-D-Glucuronide [extracellular space] -> H+ [cytosol] + Tolcapone 3-Beta-D-Glucuronide [cytosol]

427. beta-glucuronidase reaction product export Tolcapone?è
   Tolcapone [cytosol] -> Tolcapone [extracellular space]

428. beta-glucuronidase reaction product export Tempol Hydroxylamine
   Tempol Hydroxylamine [cytosol] -> Tempol Hydroxylamine [extracellular space]

429. Glucuronate transport in via proton symport Tempol 1-O-Glucuronide And 4-O-Glucoside
   H+ [extracellular space] + Tempol 1-O-Glucuronide And 4-O-Glucoside [extracellular space] -> H+ [cytosol] + Tempol 1-O-Glucuronide And 4-O-Glucoside [cytosol]

430. Glucuronate transport in via proton symport Tempol 4-O-Glucuronide
   H+ [extracellular space] + Tempol 4-O-Glucuronide [extracellular space] -> H+ [cytosol] + Tempol 4-O-Glucuronide [cytosol]

431. beta-glucuronidase reaction product export Tempol 4-O-Glucoside
   Tempol 4-O-Glucoside [cytosol] -> Tempol 4-O-Glucoside [extracellular space]

432. trehalose transport via PEP:Pyr PTS, EC 2.7.1.69
   Phosphoenolpyruvate [cytosol] + Trehalose [extracellular space] -> Pyruvate [cytosol] + alpha,alpha-Trehalose 6-phosphate [cytosol]
   Genes: unknown gene and SAG0164_RS14570 and SAG0164_RS14570 and SAG0164_RS15045

433. L-tryptophan reversible transport via proton symport
   H+ [extracellular space] + L-tryptophan [extracellular space] <-> H+ [cytosol] + L-tryptophan [cytosol]

434. Glucuronate transport in via proton symport thiomethyl-sulphoxide-acetaminophen-glucuronide
   H+ [extracellular space] + thiomethyl-sulphoxide-acetaminophen-glucuronide [extracellular space] -> H+ [cytosol] + thiomethyl-sulphoxide-acetaminophen-glucuronide [cytosol]

435. L-tyrosine reversible transport via proton symport
   H+ [extracellular space] + L-tyrosine [extracellular space] <-> H+ [cytosol] + L-tyrosine [cytosol]

436. uracil transport in via proton symport
   H+ [extracellular space] + uracil [extracellular space] -> H+ [cytosol] + uracil [cytosol]
   Genes: SAG0164_RS16645

437. L-valine transport via ABC system
   ATP [cytosol] + H2O [cytosol] + L-valine [extracellular space] -> ADP [cytosol] + H+ [cytosol] + phosphate [cytosol] + L-valine [cytosol]
   Genes: 1154879.3.1683_24.peg or 1154879.3.1684_25.peg or 1154879.3.1685_26.peg or 1154879.3.1686_23.peg or 1154879.3.1687_22.peg

438. L-valine reversible transport via proton symport
   H+ [extracellular space] + L-valine [extracellular space] <-> H+ [cytosol] + L-valine [cytosol]
   Genes: SAG0164_RS21910 or SAG0164_RS21545

439. L-Valine Transport in via Sodium Symport
   Sodium [extracellular space] + L-valine [extracellular space] -> Sodium [cytosol] + L-valine [cytosol]
   Genes: 1154879.3.1738_27.peg

440. xanthine transport in via proton symport
   H+ [extracellular space] + Xanthine [extracellular space] -> H+ [cytosol] + Xanthine [cytosol]
   Genes: 1154879.3.605.peg

441. Major Facilitator(MFS) TCDB:2.A.1.14.6
   Chloride [extracellular space] <-> Chloride [cytosol]
   Genes: SAG0164_RS23885 or SAG0164_RS15630

442. 7-Aminoclonazepam transport, reversible, hypothetical reaction
   7-Aminoclonazepam [extracellular space] <-> 7-Aminoclonazepam [cytosol]

443. 7-Amino Nitrozepam transport, reversible, hypothetical reaction
   7-Amino Nitrozepam [extracellular space] <-> 7-Amino Nitrozepam [cytosol]

444. Clonazepam transport, reversible, hypothetical reaction
   Clonazepam [extracellular space] <-> Clonazepam [cytosol]

445. Transport of 1,4-Dihydroxy-2-naphthoate, hypothetical reaction
   1,4-Dihydroxy-2-naphthoate [extracellular space] <-> 1,4-Dihydroxy-2-naphthoate [cytosol]

446. Nitrosochloramphenicol transport, reversible, hypothetical reaction
   Nitrosochloramphenicol [extracellular space] <-> Nitrosochloramphenicol [cytosol]

447. Nitrazepam transport, reversible, hypothetical reaction
   Nitrazepam, Benzalin, Neozepam [extracellular space] <-> Nitrazepam, Benzalin, Neozepam [cytosol]

448. cadmium transport out via antiport, reversible
   Cadmium [cytosol] + H+ [extracellular space] + potassium [extracellular space] <-> Cadmium [extracellular space] + H+ [cytosol] + potassium [cytosol]
   Genes: SAG0164_RS17705

449. potassium transport via uniport reversible (facilitated diffusion)
   potassium [extracellular space] <-> potassium [cytosol]

450. potassium proton antiporter irreversible
   H+ [extracellular space] + potassium [cytosol] -> H+ [cytosol] + potassium [extracellular space]
   Genes: (SAG0164_RS21695 or SAG0164_RS21880) or (SAG0164_RS21690 or SAG0164_RS21885)

451. Zinc transport out via antiport
   H+ [extracellular space] + potassium [extracellular space] + Zinc [cytosol] <-> H+ [cytosol] + potassium [cytosol] + Zinc [extracellular space]
   Genes: SAG0164_RS17705

452. zinc transport via ABC system, EC 3.6.3.5
   ATP [cytosol] + H2O [cytosol] + Zinc [extracellular space] -> ADP [cytosol] + H+ [cytosol] + phosphate [cytosol] + Zinc [cytosol]
   Genes: SAG0164_RS14390 and SAG0164_RS14395 and unknown gene

453. beta-glucuronidase reaction product export Chloramphenicol
   Chloramphenicol [cytosol] -> Chloramphenicol [extracellular space]

454. Chloramphenicol transport, reversible, hypothetical reaction
   Chloramphenicol [extracellular space] <-> Chloramphenicol [cytosol]

455. Copper transport via ABC system, EC 3.6.3.4
   ATP [cytosol] + Cu2+ [extracellular space] + H2O [cytosol] -> ADP [cytosol] + Cu2+ [cytosol] + H+ [cytosol] + phosphate [cytosol]
   Genes: SAG0164_RS19820

456. Copper export via ATPase, EC 3.6.3, 3.6.3.4
   ATP [cytosol] + Cu2+ [cytosol] + H2O [cytosol] -> ADP [cytosol] + Cu2+ [extracellular space] + H+ [cytosol] + phosphate [cytosol]
   Genes: SAG0164_RS19820

457. Glucuronate transport in via proton symport Hesperetin 3-O-Glucuronide (Aglycone Of Hesperidin)
   H+ [extracellular space] + Hesperetin 3-O-Glucuronide (Aglycone Of Hesperidin) [extracellular space] -> H+ [cytosol] + Hesperetin 3-O-Glucuronide (Aglycone Of Hesperidin) [cytosol]

458. beta-glucuronidase reaction product export Hesperetin 3-O-Glucuronide (Aglycone Of Hesperidin)
   Hesperetin 3-O-Glucuronide (Aglycone Of Hesperidin) [cytosol] -> Hesperetin 3-O-Glucuronide (Aglycone Of Hesperidin) [extracellular space]

459. Glucuronate transport in via proton symport Hesperetin 7-O-Glucuronide (Aglycone Of Hesperidin)
   H+ [extracellular space] + Hesperetin 7-O-Glucuronide (Aglycone Of Hesperidin) [extracellular space] -> H+ [cytosol] + Hesperetin 7-O-Glucuronide (Aglycone Of Hesperidin) [cytosol]

460. beta-glucuronidase reaction product export Hesperetin 7-O-Glucuronide (Aglycone Of Hesperidin)
   Hesperetin 7-O-Glucuronide (Aglycone Of Hesperidin) [cytosol] -> Hesperetin 7-O-Glucuronide (Aglycone Of Hesperidin) [extracellular space]

461. magnesium transport via ABC system, EC 3.6.3.2
   ATP [cytosol] + H2O [cytosol] + magnesium [extracellular space] -> ADP [cytosol] + H+ [cytosol] + magnesium [cytosol] + phosphate [cytosol]

462. magnesium transport in/out via permease (no H+)
   magnesium [cytosol] <-> magnesium [extracellular space]
   Genes: (WP_000812121.1 or WP_000634642.1) or (SAG0164_RS22515 or SAG0164_RS22860 or SAG0164_RS24590)

463. D-ribose transport out via ABC system
   ATP [cytosol] + H2O [cytosol] + D-ribose [cytosol] -> ADP [cytosol] + H+ [cytosol] + phosphate [cytosol] + D-ribose [extracellular space]
   Genes: SAG0164_RS17185 and SAG0164_RS17175 and SAG0164_RS17180 and SAG0164_RS17170

464. D-ribose transport via ABC system, EC 3.6.3.17
   ATP [cytosol] + H2O [cytosol] + D-ribose [extracellular space] -> ADP [cytosol] + H+ [cytosol] + phosphate [cytosol] + D-ribose [cytosol]
   Genes: SAG0164_RS17180 and SAG0164_RS17175 and SAG0164_RS17185 and SAG0164_RS17170

465. Glucuronate transport in via proton symport N-(2-Methyl-3-Chloro-5-Hydroxyphenyl)-Anthranilic Acid
   H+ [extracellular space] + N-(2-Methyl-3-Chloro-5-Hydroxyphenyl)-Anthranilic Acid [extracellular space] -> H+ [cytosol] + N-(2-Methyl-3-Chloro-5-Hydroxyphenyl)-Anthranilic Acid [cytosol]

466. beta-glucuronidase reaction product export N-(2-Methyl-3-Chloro-5-Hydroxyphenyl)-Anthranilic Acid
   N-(2-Methyl-3-Chloro-5-Hydroxyphenyl)-Anthranilic Acid [cytosol] -> N-(2-Methyl-3-Chloro-5-Hydroxyphenyl)-Anthranilic Acid [extracellular space]